One subsystem of 1496.3136.PATRIC.KEGGprot.bhi (csbl/cdifficile_diet_interactions), a genome-scale metabolic model of an organism or community that the file does not name: 13 reactions and 20 genes.
The model file names no subsystems; reactions are grouped by the subsystem or pathway that their identifiers have in BiGG, VMH, KEGG or MetaCyc, so a group may be only a fragment of its pathway.
Identifiers like tpk:JO40_03860 are KEGG genes, often of other species, which seem to stand in for this genome's matching genes.

1. 4-imidazolone-5-propanoate amidohydrolase, EC 3.5.2.7
   4-Imidazolone-5-propanoate + H2O → N-Formimino-L-glutamate  (cytosol)
   Genes: tpk:JO40_03860 or abi:Aboo_1291

2. 5-Formiminotetrahydrofolate:L-glutamate N-formiminotransferase, EC 2.1.2.5
   5-Formiminotetrahydrofolate + L-Glutamate ⇌ Tetrahydrofolate + N-Formimino-L-glutamate  (cytosol)
   Genes: ttr:Tter_0694

3. Imidazole acetaldehyde:NAD+ oxidoreductase, EC 1.2.1.3
   Imidazole acetaldehyde + H2O + NAD ⇌ 4-Imidazoleacetate + NADH + 2 H+  (cytosol)
   Genes: cdc:CD196_2070

4. Phosphoribosyladenosine Triphosphate:Pyrophosphate Phosphoribosyltransferase, EC 2.4.2.17
   ATP + PRPP → PPi + H+ + Phosphoribosyl-ATP  (cytosol)
   Genes: cdf:CD630_15470 or cdf:CD630_15480

5. Phosphoribosyl-Atp Pyrophosphatase, EC 3.6.1.31
   Phosphoribosyl-ATP + H2O → Phosphoribosyl-AMP + PPi + 2 H+  (cytosol)
   Genes: cdf:CD630_15540

6. 1-(5-phospho-D-ribosyl)-AMP 1,6-hydrolase, EC 3.5.4.19
   H2O + Phosphoribosyl-AMP ⇌ phosphoribosylformiminoaicar-phosphate  (cytosol)
   Genes: cdf:CD630_15540

7. 1-(5-Phosphoribosyl)-5-[(5-Phosphoribosylamino)Methylideneamino]Imidazole-4-Carboxamide Ketol-Isomerase, EC 5.3.1.16
   phosphoribosylformiminoaicar-phosphate ⇌ phosphoribulosylformimino-AICAR-phosphate  (cytosol)
   Genes: cdf:CD630_15520

8. GLUTAMIDOTRANS-RXN, EC 2.4.2.-, 4.1.3.-, 4.3.2.10
   phosphoribulosylformimino-AICAR-phosphate + L-Glutamine → D-erythro-imidazol-glycerol-phosphate + L-Glutamate + H+ + AICAR  (cytosol)
   Genes: cdf:CD630_15510 or cdc:CD196_1425

9. 5-Amino-2-oxopentanoate:2-oxoglutarate aminotransferase, EC 2.6.1.9
   imidazole acetol-phosphate + L-Glutamate ⇌ L-histidinol-phosphate + 2-Oxoglutarate  (cytosol)
   Genes: tep:TepRe1_2041 or cdf:CD630_15490 or cdf:CD630_22000

10. HISTIDPHOS-RXN, EC 3.1.3.15
   H2O + L-histidinol-phosphate → L-Histidinol + Phosphate  (cytosol)
   Genes: cdf:CD630_10690 or cdf:CD630_21910 or cdc:CD196_0683 or meku:HUW50_06775 or bfi:CIY_04910

11. Histidinol dehydrogenase, EC 1.1.1.23
   NAD + L-Histidinol ⇌ NADH + H+ + L-Histidinal  (cytosol)
   Genes: cdf:CD630_15820

12. Histidinal dehydrogenase, EC 1.1.1.23
   L-Histidinal + H2O + NAD ⇌ L-Histidine + NADH + 2 H+  (cytosol)
   Genes: cdf:CD630_15820

13. D-erythro-1-(Imidazol-4-yl)glycerol 3-phosphate hydro-lyase, EC 4.2.1.19
   D-erythro-imidazol-glycerol-phosphate → H2O + imidazole acetol-phosphate  (cytosol)
   Genes: cdf:CD630_15500

Subsystem: Histidine metabolism